One subsystem of filtered-Reactions.tbl (DriesClose/Validation-PaRMMoSaHN), a genome-scale metabolic model of an organism or community that the file does not name: 5 reactions and 1 gene.

1. GTP 7,8-8,9-dihydrolase, EC 3.5.4.16
   H2O + GTP => 2 H+ + Formate + 7,8-Dihydroneopterin 3'-triphosphate  (cytosol)
   Genes: BCPNCO_18535

2. formamidopyrimidine nucleoside triphosphate amidohydrolase, EC 3.5.4.16
   H2O + Formamidopyrimidine nucleoside triphosphate <=> H+ + Formate + 2,5-Diaminopyrimidine nucleoside triphosphate  (cytosol)
   Genes: BCPNCO_18535

3. 2,5-Diaminopyrimidine nucleoside triphosphate mutase, EC 3.5.4.16
   2,5-Diaminopyrimidine nucleoside triphosphate <=> 2,5-Diamino-6-(5'-triphosphoryl-3',4'-trihydroxy-2'-oxopentyl)- amino-4-oxopyrimidine  (cytosol)
   Genes: BCPNCO_18535

4. 2-Amino-4-hydroxy-6-(erythro-1,2,3-trihydroxypropyl) dihydropteridine triphosphate hydrolase, EC 3.5.4.16
   2,5-Diamino-6-(5'-triphosphoryl-3',4'-trihydroxy-2'-oxopentyl)- amino-4-oxopyrimidine => H2O + 7,8-Dihydroneopterin 3'-triphosphate  (cytosol)
   Genes: BCPNCO_18535

5. GTP 8,9-hydrolase, EC 3.5.4.16
   H2O + GTP => H+ + Formamidopyrimidine nucleoside triphosphate  (cytosol)
   Genes: BCPNCO_18535

Subsystem: 6-hydroxymethyl-dihydropterin diphosphate biosynthesis IV (Plasmodium)